A KEGG organism pathway
Organism: Ehrlichia chaffeensis Jax (Prokaryotes > Bacteria > Alphaproteobacteria > Ehrlichia)
Genes are placed on KEGG's reference pathway by orthology. The organism may not use every step.
Only part of this genome's gene assignments is listed here.

[Reactions]
  2-Phospho-D-glycerate <=> Phosphoenolpyruvate. 2-Phospho-D-glycerate <=> Phosphoenolpyruvate + H2O (R00658, EC 4.2.1.11). Catalysed by enolase 1/2/3: eno (ECHJAX_0580).
  Oxaloacetate => (S)-Malate. (S)-Malate + NAD+ <=> Oxaloacetate + NADH + H+ (R00342, EC 1.1.1.37). Catalysed by malate dehydrogenase: mdh (ECHJAX_0492).
  (2R)-3-Sulfolactate => 3-Sulfopyruvate. (2R)-3-Sulfolactate + NAD+ <=> 3-Sulfopyruvate + NADH + H+ (R07136, EC 1.1.1.37). Catalysed by malate dehydrogenase: mdh.
  D-Fructose 1,6-bisphosphate => D-Fructose 6-phosphate. D-Fructose 1,6-bisphosphate + H2O <=> D-Fructose 6-phosphate + Orthophosphate (R00762, EC 3.1.3.11). Catalysed by fructose-1,6-bisphosphatase II: glpX (ECHJAX_0754).
  2-Phospho-D-glycerate <=> 3-Phospho-D-glycerate (R01518, EC 5.4.2.12). Catalysed by 2,3-bisphosphoglycerate-independent phosphoglycerate mutase: gpmI (ECHJAX_0616).

Name of this pathway: Methane metabolism - Ehrlichia chaffeensis Jax
KEGG pathway echj00680
Class: Metabolism > Energy metabolism
